# Aminobenzoate degradation - Bacillus cereus ATCC 14579
KEGG pathway bce00627
Organism: Bacillus cereus ATCC 14579 (Prokaryotes > Bacteria > Bacilli > Bacillus)
Derived from the reference map by orthology, which does not show that the pathway is active here.
Class: Metabolism > Xenobiotics biodegradation and metabolism

[Reactions]
* Parathion => Paraoxon. Parathion + [Reduced NADPH---hemoprotein reductase] + Oxygen <=> Paraoxon + [Oxidized NADPH---hemoprotein reductase] + Sulfur + H2O (R05259, EC 1.14.14.1). Catalysed by cytochrome P450 / NADPH-cytochrome P450 reductase: BC3211.
* Benzamide => Benzoate. Benzamide + H2O <=> Benzoate + Ammonia (R05590, EC 3.5.1.4). Catalysed by amidase: BC2537.
* 3-Hydroxy-5-oxohexanoate => 3-Hydroxy-5-oxohexanoyl-CoA. 3-Hydroxy-5-oxohexanoate + Acetyl-CoA <=> 3-Hydroxy-5-oxohexanoyl-CoA + Acetate (R07832, EC 2.8.3.8). Catalysed by acetate CoA/acetoacetate CoA-transferase alpha subunit: BC2246; acetate CoA/acetoacetate CoA-transferase beta subunit: BC2247.

[Other genes on the map]
* BC2054: Glutamyl-tRNA(Gln) amidotransferase subunit
